Metabolite Repair in an organism or community that the file does not name
Subsystem of SRR9275564.asm1 (Gibbons-Lab/2021_microbiome_course_data), a genome-scale metabolic model of an organism or community that the file does not name. It holds 8 reactions and 2 genes.
The model file names no subsystems; reactions are grouped by the subsystem or pathway that their identifiers have in BiGG, VMH, KEGG or MetaCyc, so a group may be only a fragment of its pathway.

1. NADH hydratase
   H2O + Nicotinamide adenine dinucleotide - reduced -> (R)-NADHX  (cytosol)
   Genes: k141_329_12 (can also be spontaneous)

2. NADHX epimerase
   Adenosine 5'-(3-{5-[(2S)-5-carbamoyl-2-hydroxy-3,4-dihydropyridin-1-yl]-5-deoxy-?-D-ribofuranosyl} dihydrogen diphosphate) <-> (R)-NADHX  (cytosol)
   Genes: k141_115_135

3. NADH hydratase
   H2O + Nicotinamide adenine dinucleotide - reduced -> Adenosine 5'-(3-{5-[(2S)-5-carbamoyl-2-hydroxy-3,4-dihydropyridin-1-yl]-5-deoxy-?-D-ribofuranosyl} dihydrogen diphosphate)  (cytosol)
   Genes: k141_329_12 (can also be spontaneous)

4. NADHX dehydratase
   ADP + Adenosine 5'-(3-{5-[(2S)-5-carbamoyl-2-hydroxy-3,4-dihydropyridin-1-yl]-5-deoxy-?-D-ribofuranosyl} dihydrogen diphosphate) -> AMP + H+ + Nicotinamide adenine dinucleotide - reduced + Phosphate  (cytosol)
   Genes: k141_115_135

5. NADPH hydratase
   H2O + Nicotinamide adenine dinucleotide phosphate - reduced -> (R)-NADPHX  (cytosol)
   Genes: k141_329_12 (can also be spontaneous)

6. NADPHX epimerase
   (R)-NADPHX <-> (S)-NADPHX  (cytosol)
   Genes: k141_115_135

7. NADPHX dehydratase
   ADP + (S)-NADPHX -> AMP + H+ + Nicotinamide adenine dinucleotide phosphate - reduced + Phosphate  (cytosol)
   Genes: k141_115_135

8. NADPH hydratase
   H2O + Nicotinamide adenine dinucleotide phosphate - reduced -> (S)-NADPHX  (cytosol)
   Genes: k141_329_12 (can also be spontaneous)

Genes: k141_329_12, k141_115_135